Carbon metabolism - Pseudomonas versuta
KEGG pathway ppsy01200
Organism: Pseudomonas versuta (Prokaryotes > Bacteria > other Gammaproteobacteria > Pseudomonas)
The steps and any description are KEGG's general ones. This genome's genes are matched to them by orthology.
Class: Pathway map

Carbon metabolism is the most basic aspect of life. This map presents an overall view of central carbon metabolism, where the number of carbons is shown for each compound denoted by a circle, excluding a cofactor (CoA, CoM, THF, or THMPT) that is replaced by an asterisk. The map contains carbon utilization pathways of glycolysis (map00010), pentose phosphate pathway (map00030), and citrate cycle (map00020), and six known carbon fixation pathways (map00710 and map00720) as well as some pathways of methane metabolism (map00680). The six carbon fixation pathways are: (1) reductive pentose phosphate cycle (Calvin cycle) in plants and cyanobacteria that perform oxygenic photosynthesis, (2) reductive citrate cycle in photosynthetic green sulfur bacteria and some chemolithoautotrophs, (3) 3-hydroxypropionate bi-cycle in photosynthetic green nonsulfur bacteria, two variants of 4-hydroxybutyrate pathways in Crenarchaeota called (4) hydroxypropionate-hydroxybutyrate cycle and (5) dicarboxylate-hydroxybutyrate cycle, and (6) reductive acetyl-CoA pathway in methanogenic bacteria.

[Pentose phosphate pathway (Pentose phosphate cycle) (module M00004, complete in this genome)]
(1) beta-D-Glucose 6-phosphate => D-Glucono-1,5-lactone 6-phosphate. beta-D-Glucose 6-phosphate + NADP+ <=> D-Glucono-1,5-lactone 6-phosphate + NADPH + H+ (R02736, EC 1.1.1.363, 1.1.1.49). Catalysed by glucose-6-phosphate 1-dehydrogenase: AOC04_13365, AOC04_14690. Alternatively: beta-D-Glucose 6-phosphate + NAD+ <=> D-Glucono-1,5-lactone 6-phosphate + NADH + H+ (R10907, EC 1.1.1.363). Catalysed by glucose-6-phosphate 1-dehydrogenase: AOC04_13365, AOC04_14690.
(2) D-Glucono-1,5-lactone 6-phosphate => 6-Phospho-D-gluconate. D-Glucono-1,5-lactone 6-phosphate + H2O <=> 6-Phospho-D-gluconate (R02035, EC 3.1.1.31). Catalysed by 6-phosphogluconolactonase: AOC04_14685; 6-phosphogluconolactonase: AOC04_07090, AOC04_09690.
(3) 6-Phospho-D-gluconate => D-Ribulose 5-phosphate. 6-Phospho-D-gluconate + NADP+ <=> D-Ribulose 5-phosphate + CO2 + NADPH + H+ (R01528, EC 1.1.1.44). Catalysed by 6-phosphogluconate dehydrogenase: AOC04_13370. Alternatively: 6-Phospho-D-gluconate + NAD+ <=> D-Ribulose 5-phosphate + CO2 + NADH + H+ (R10221, EC 1.1.1.343). Catalysed by 6-phosphogluconate dehydrogenase: AOC04_13370.
(4) D-Ribulose 5-phosphate <=> D-Xylulose 5-phosphate (R01529, EC 5.1.3.1). Catalysed by ribulose-phosphate 3-epimerase: AOC04_22445.
(5) From the product of step 3: D-Ribulose 5-phosphate <=> D-Ribose 5-phosphate. D-Ribose 5-phosphate <=> D-Ribulose 5-phosphate (R01056, EC 5.3.1.6). Catalysed by ribose 5-phosphate isomerase A: AOC04_21330.
(6) D-Ribose 5-phosphate + D-Xylulose 5-phosphate <=> Sedoheptulose 7-phosphate + D-Glyceraldehyde 3-phosphate. Sedoheptulose 7-phosphate + D-Glyceraldehyde 3-phosphate <=> D-Ribose 5-phosphate + D-Xylulose 5-phosphate (R01641, EC 2.2.1.1). Catalysed by transketolase: AOC04_21840.
(7) Sedoheptulose 7-phosphate + D-Glyceraldehyde 3-phosphate <=> D-Erythrose 4-phosphate + D-Fructose 6-phosphate (R08575, EC 2.2.1.2). Catalysed by transaldolase: AOC04_05845.
(8) D-Erythrose 4-phosphate + D-Xylulose 5-phosphate <=> D-Fructose 6-phosphate + D-Glyceraldehyde 3-phosphate. D-Fructose 6-phosphate + D-Glyceraldehyde 3-phosphate <=> D-Erythrose 4-phosphate + D-Xylulose 5-phosphate (R01067, EC 2.2.1.1). Catalysed by transketolase: AOC04_21840.
(9) D-Fructose 6-phosphate <=> alpha-D-Glucose 6-phosphate. alpha-D-Glucose 6-phosphate <=> D-Fructose 6-phosphate (R13199, EC 5.3.1.9). Catalysed by glucose-6-phosphate isomerase: AOC04_16720; glucose-6-phosphate isomerase, archaeal: AOC04_06195.
(10) alpha-D-Glucose 6-phosphate <=> beta-D-Glucose 6-phosphate (R02739, EC 5.3.1.9). Catalysed by glucose-6-phosphate isomerase: AOC04_16720; glucose-6-phosphate isomerase, archaeal: AOC04_06195.

[Citrate cycle (TCA cycle, Krebs cycle) (module M00009, complete in this genome)]
(1) Acetyl-CoA + Oxaloacetate <=> Citrate. Citrate + CoA <=> Acetyl-CoA + H2O + Oxaloacetate (R00351, EC 2.3.3.1, 2.3.3.5). Catalysed by citrate synthase: gltA (AOC04_04435); 2-methylcitrate synthase: AOC04_02845.
(2) Citrate => Isocitrate. Citrate <=> cis-Aconitate + H2O (R01325, EC 4.2.1.3). Catalysed by aconitate hydratase 2 / 2-methylisocitrate dehydratase: AOC04_13810; aconitate hydratase A / 2-methylisocitrate dehydratase: AOC04_05120. Then: Isocitrate <=> cis-Aconitate + H2O (R01900, EC 4.2.1.3). Catalysed by aconitate hydratase 2 / 2-methylisocitrate dehydratase: AOC04_13810; aconitate hydratase A / 2-methylisocitrate dehydratase: AOC04_05120. Alternatively: Citrate <=> Isocitrate (R01324, EC 4.2.1.3). Catalysed by aconitate hydratase 2 / 2-methylisocitrate dehydratase: AOC04_13810; aconitate hydratase A / 2-methylisocitrate dehydratase: AOC04_05120.
(3) Isocitrate => 2-Oxoglutarate. Isocitrate + NADP+ <=> Oxalosuccinate + NADPH + H+ (R01899, EC 1.1.1.42). Catalysed by isocitrate dehydrogenase: AOC04_04665. Then: Oxalosuccinate <=> 2-Oxoglutarate + CO2 (R00268, EC 1.1.1.42). Catalysed by isocitrate dehydrogenase: AOC04_04665. Alternatively: Isocitrate + NADP+ <=> 2-Oxoglutarate + CO2 + NADPH + H+ (R00267, EC 1.1.1.42). Catalysed by isocitrate dehydrogenase: AOC04_04665.
(4) 2-Oxoglutarate + Enzyme N6-(lipoyl)lysine => [Dihydrolipoyllysine-residue succinyltransferase] S-succinyldihydrolipoyllysine. 2-Oxoglutarate + Thiamin diphosphate <=> 3-Carboxy-1-hydroxypropyl-ThPP + CO2 (R00621, EC 1.2.4.2). Catalysed by 2-oxoglutarate dehydrogenase E1 component: AOC04_04460. Then: 3-Carboxy-1-hydroxypropyl-ThPP + Enzyme N6-(lipoyl)lysine <=> [Dihydrolipoyllysine-residue succinyltransferase] S-succinyldihydrolipoyllysine + Thiamin diphosphate (R03316, EC 1.2.4.2). Catalysed by 2-oxoglutarate dehydrogenase E1 component: AOC04_04460. Alternatively: 2-Oxoglutarate + Enzyme N6-(lipoyl)lysine <=> [Dihydrolipoyllysine-residue succinyltransferase] S-succinyldihydrolipoyllysine + CO2 (R01700, EC 1.2.4.2). Catalysed by 2-oxoglutarate dehydrogenase E1 component: AOC04_04460.
(5) [Dihydrolipoyllysine-residue succinyltransferase] S-succinyldihydrolipoyllysine => Succinyl-CoA + Enzyme N6-(dihydrolipoyl)lysine. Succinyl-CoA + Enzyme N6-(dihydrolipoyl)lysine <=> CoA + [Dihydrolipoyllysine-residue succinyltransferase] S-succinyldihydrolipoyllysine (R02570, EC 2.3.1.61). Catalysed by 2-oxoglutarate dehydrogenase E2 component (dihydrolipoamide succinyltransferase): AOC04_04465.
(6) Enzyme N6-(dihydrolipoyl)lysine => Enzyme N6-(lipoyl)lysine. Enzyme N6-(dihydrolipoyl)lysine + NAD+ <=> Enzyme N6-(lipoyl)lysine + NADH + H+ (R07618, EC 1.8.1.4). Catalysed by dihydrolipoyl dehydrogenase: AOC04_04470, AOC04_11820, AOC04_22970.
(7) Succinyl-CoA <=> Succinate. ATP + Succinate + CoA <=> ADP + Orthophosphate + Succinyl-CoA (R00405, EC 6.2.1.5). Catalysed by succinyl-CoA synthetase alpha subunit: AOC04_04480; succinyl-CoA synthetase beta subunit: sucC (AOC04_04475). Alternatively: Succinyl-CoA + Acetate <=> Acetyl-CoA + Succinate (R10343, EC 2.8.3.18). Catalysed by succinyl-CoA:acetate CoA-transferase: AOC04_19805.
(8) Succinate <=> Fumarate. Quinone + Succinate <=> Hydroquinone + Fumarate (R02164, EC 1.3.5.1). Catalysed by succinate dehydrogenase flavoprotein subunit: sdhA (AOC04_04450); succinate dehydrogenase iron-sulfur subunit: sdhB (AOC04_04455); succinate dehydrogenase cytochrome b subunit: AOC04_04440; succinate dehydrogenase membrane anchor subunit: AOC04_04445.
(9) Fumarate <=> (S)-Malate. (S)-Malate <=> Fumarate + H2O (R01082, EC 4.2.1.2). Catalysed by fumarate hydratase, class I: AOC04_14065; fumarate hydratase, class II: AOC04_04760, aspA (AOC04_16155).
(10) (S)-Malate => Oxaloacetate. (S)-Malate + Quinone <=> Oxaloacetate + Hydroquinone (R00361, EC 1.1.5.4). Catalysed by malate dehydrogenase (quinone): AOC04_00770, AOC04_10350.

[Methylcitrate cycle (module M00982, complete in this genome)]
(1) Oxaloacetate + Propanoyl-CoA <=> 2-Methylcitrate. 2-Methylcitrate + CoA <=> Propanoyl-CoA + Oxaloacetate + H2O (R00931, EC 2.3.3.5). Catalysed by 2-methylcitrate synthase: AOC04_02845.
(2) 2-Methylcitrate => 2-Methyl-trans-aconitate. 2-Methylcitrate <=> 2-Methyl-trans-aconitate + H2O (R11263, EC 4.2.1.117). Catalysed by 2-methylcitrate dehydratase (2-methyl-trans-aconitate forming): AOC04_02850.
(3) 2-Methyl-trans-aconitate <=> (Z)-But-2-ene-1,2,3-tricarboxylate (R11264, EC 5.3.3.-). Catalysed by 2-methylaconitate isomerase: AOC04_02855.
  Alternative to steps 2-3: 2-Methylcitrate => (Z)-But-2-ene-1,2,3-tricarboxylate. 2-Methylcitrate <=> (Z)-But-2-ene-1,2,3-tricarboxylate + H2O (R04424, EC 4.2.1.79). Catalysed by 2-methylcitrate dehydratase: prpD (AOC04_14055).
(4) (Z)-But-2-ene-1,2,3-tricarboxylate <=> (2S,3R)-3-Hydroxybutane-1,2,3-tricarboxylate. (2S,3R)-3-Hydroxybutane-1,2,3-tricarboxylate <=> (Z)-But-2-ene-1,2,3-tricarboxylate + H2O (R04425, EC 4.2.1.99). Catalysed by aconitate hydratase 2 / 2-methylisocitrate dehydratase: AOC04_13810; aconitate hydratase A / 2-methylisocitrate dehydratase: AOC04_05120.
(5) (2S,3R)-3-Hydroxybutane-1,2,3-tricarboxylate <=> Succinate. (2S,3R)-3-Hydroxybutane-1,2,3-tricarboxylate <=> Pyruvate + Succinate (R00409, EC 4.1.3.30). Catalysed by isocitrate/methylisocitrate lyase: AOC04_04625; methylisocitrate lyase: prpB (AOC04_02840).
(6) Succinate <=> Fumarate. Reaction R02164 (sdhA, sdhB, AOC04_04440, AOC04_04445), as in step 8 of module M00009.
(7) Fumarate <=> (S)-Malate. Reaction R01082 (AOC04_14065, AOC04_04760, aspA), as in step 9 of module M00009.
(8) (S)-Malate => Oxaloacetate. Reaction R00361 (AOC04_00770, AOC04_10350), as in step 10 of module M00009.

[Glycolysis, core module involving three-carbon compounds (module M00002, complete in this genome)]
(1) Glycerone phosphate <=> D-Glyceraldehyde 3-phosphate. D-Glyceraldehyde 3-phosphate <=> Glycerone phosphate (R01015, EC 5.3.1.1). Catalysed by triosephosphate isomerase (TIM): AOC04_16800.
(2) D-Glyceraldehyde 3-phosphate <=> 3-Phospho-D-glyceroyl phosphate. D-Glyceraldehyde 3-phosphate + Orthophosphate + NAD+ <=> 3-Phospho-D-glyceroyl phosphate + NADH + H+ (R01061, EC 1.2.1.12). Catalysed by glyceraldehyde 3-phosphate dehydrogenase (phosphorylating): AOC04_03805, gapA (AOC04_14750).
(3) 3-Phospho-D-glyceroyl phosphate <=> 3-Phospho-D-glycerate. ATP + 3-Phospho-D-glycerate <=> ADP + 3-Phospho-D-glyceroyl phosphate (R01512, EC 2.7.2.3). Catalysed by phosphoglycerate kinase: AOC04_21850.
(4) 3-Phospho-D-glycerate <=> 2-Phospho-D-glycerate. 2-Phospho-D-glycerate <=> 3-Phospho-D-glycerate (R01518, EC 5.4.2.12). Catalysed by 2,3-bisphosphoglycerate-independent phosphoglycerate mutase: AOC04_19025.
(5) 2-Phospho-D-glycerate <=> Phosphoenolpyruvate. 2-Phospho-D-glycerate <=> Phosphoenolpyruvate + H2O (R00658, EC 4.2.1.11). Catalysed by enolase 1/2/3: eno (AOC04_15055).
(6) Phosphoenolpyruvate => Pyruvate. ATP + Pyruvate <=> ADP + Phosphoenolpyruvate (R00200, EC 2.7.1.40). Catalysed by pyruvate kinase: AOC04_02860.

[Entner-Doudoroff pathway, glucose-6P => glyceraldehyde-3P + pyruvate (module M00008, complete in this genome)]
(1) beta-D-Glucose 6-phosphate => D-Glucono-1,5-lactone 6-phosphate. Reaction R02736 (AOC04_13365, AOC04_14690), as in step 1 of module M00004.
(2) D-Glucono-1,5-lactone 6-phosphate => 6-Phospho-D-gluconate. Reaction R02035 (AOC04_14685, AOC04_07090, AOC04_09690), as in step 2 of module M00004.
(3) 6-Phospho-D-gluconate => 2-Dehydro-3-deoxy-6-phospho-D-gluconate. 6-Phospho-D-gluconate <=> 2-Dehydro-3-deoxy-6-phospho-D-gluconate + H2O (R02036, EC 4.2.1.12). Catalysed by phosphogluconate dehydratase: AOC04_14745.
(4) 2-Dehydro-3-deoxy-6-phospho-D-gluconate <=> D-Glyceraldehyde 3-phosphate + Pyruvate (R05605, EC 4.1.2.14). Catalysed by 2-dehydro-3-deoxyphosphogluconate aldolase / (4S)-4-hydroxy-2-oxoglutarate aldolase: AOC04_06190, AOC04_14680.

[Glycine cleavage system (module M00621, complete in this genome)]
(1) Glycine + Lipoylprotein <=> [Protein]-S8-aminomethyldihydrolipoyllysine + CO2 (R03425, EC 1.4.4.2). Catalysed by glycine cleavage system P protein (glycine dehydrogenase): AOC04_14825.
(2) [Protein]-S8-aminomethyldihydrolipoyllysine + Tetrahydrofolate <=> Dihydrolipoylprotein + 5,10-Methylenetetrahydrofolate + Ammonia (R04125, EC 2.1.2.10). Catalysed by glycine cleavage system T protein (aminomethyltransferase): gcvT (AOC04_14835), AOC04_19375.
(3) Dihydrolipoylprotein => Lipoylprotein. Dihydrolipoylprotein + NAD+ <=> Lipoylprotein + NADH + H+ (R03815, EC 1.8.1.4). Catalysed by dihydrolipoyl dehydrogenase: AOC04_04470, AOC04_11820, AOC04_22970.
(4) From the substrate of step 2: Glycine + Tetrahydrofolate => Ammonia + 5,10-Methylenetetrahydrofolate. Glycine + Tetrahydrofolate + NAD+ <=> 5,10-Methylenetetrahydrofolate + Ammonia + CO2 + NADH + H+ (R01221, EC 1.4.1.27). Catalysed by glycine cleavage system P protein (glycine dehydrogenase): AOC04_14825; dihydrolipoyl dehydrogenase: AOC04_04470, AOC04_11820, AOC04_22970; glycine cleavage system T protein (aminomethyltransferase): gcvT, AOC04_19375; glycine cleavage system H protein: AOC04_14820, AOC04_19370.

[Serine biosynthesis, glycerate-3P => serine (module M00020, complete in this genome)]
(1) 3-Phospho-D-glycerate => 3-Phosphonooxypyruvate. 3-Phospho-D-glycerate + NAD+ <=> 3-Phosphonooxypyruvate + NADH + H+ (R01513, EC 1.1.1.95). Catalysed by D-3-phosphoglycerate dehydrogenase / 2-oxoglutarate reductase: AOC04_06180, AOC04_21035.
(2) 3-Phosphonooxypyruvate => O-Phospho-L-serine. O-Phospho-L-serine + 2-Oxoglutarate <=> 3-Phosphonooxypyruvate + L-Glutamate (R04173, EC 2.6.1.52). Catalysed by phosphoserine aminotransferase: AOC04_04830.
(3) O-Phospho-L-serine => L-Serine. O-Phospho-L-serine + H2O <=> L-Serine + Orthophosphate (R00582, EC 3.1.3.3). Catalysed by phosphoserine phosphatase: AOC04_18170.

[Cysteine biosynthesis, serine => cysteine (module M00021, complete in this genome)]
(1) L-Serine => O-Acetyl-L-serine. L-Serine + Acetyl-CoA <=> O-Acetyl-L-serine + CoA (R00586, EC 2.3.1.30). Catalysed by serine O-acetyltransferase: AOC04_01395, AOC04_21125.
(2) O-Acetyl-L-serine + Hydrogen sulfide => L-Cysteine. O-Acetyl-L-serine + Hydrogen sulfide <=> L-Cysteine + Acetate (R00897, EC 2.5.1.47). Catalysed by cysteine synthase: AOC04_13125.

[Reductive pentose phosphate cycle (Calvin cycle) (module M00165, partly present)]
(1) CO2 + D-Ribulose 1,5-bisphosphate => 3-Phospho-D-glycerate. Reaction R00024. No gene is listed for this step.
(2) 3-Phospho-D-glycerate <=> 3-Phospho-D-glyceroyl phosphate. Reaction R01512 (AOC04_21850), as in step 3 of module M00002.
(3) 3-Phospho-D-glyceroyl phosphate <=> D-Glyceraldehyde 3-phosphate. Reaction R01061 (AOC04_03805, gapA), as in step 2 of module M00002.
(4) D-Glyceraldehyde 3-phosphate <=> Glycerone phosphate. Reaction R01015 (AOC04_16800), as in step 1 of module M00002.
(5) D-Glyceraldehyde 3-phosphate + Glycerone phosphate <=> D-Fructose 1,6-bisphosphate. D-Fructose 1,6-bisphosphate <=> Glycerone phosphate + D-Glyceraldehyde 3-phosphate (R01068, EC 4.1.2.13). Catalysed by fructose-bisphosphate aldolase, class II: AOC04_21860.
(6) D-Fructose 1,6-bisphosphate => D-Fructose 6-phosphate. D-Fructose 1,6-bisphosphate + H2O <=> D-Fructose 6-phosphate + Orthophosphate (R00762, EC 3.1.3.11). Catalysed by fructose-1,6-bisphosphatase I: AOC04_18955.
(7) D-Fructose 6-phosphate + D-Glyceraldehyde 3-phosphate <=> D-Erythrose 4-phosphate + D-Xylulose 5-phosphate. Reaction R01067 (AOC04_21840), as in step 8 of module M00004.
(8) D-Erythrose 4-phosphate + Glycerone phosphate => Sedoheptulose 1,7-bisphosphate. Sedoheptulose 1,7-bisphosphate <=> Glycerone phosphate + D-Erythrose 4-phosphate (R01829, EC 4.1.2.13). Catalysed by fructose-bisphosphate aldolase, class II: AOC04_21860.
(9) From the product of step 7: D-Erythrose 4-phosphate + D-Fructose 6-phosphate <=> Sedoheptulose 7-phosphate + D-Glyceraldehyde 3-phosphate. Reaction R08575 (AOC04_05845), as in step 7 of module M00004.
(10) From the product of step 8: Sedoheptulose 1,7-bisphosphate => Sedoheptulose 7-phosphate. Reaction R01845. No gene is listed for this step.
(11) Sedoheptulose 7-phosphate + D-Glyceraldehyde 3-phosphate <=> D-Ribose 5-phosphate + D-Xylulose 5-phosphate. Reaction R01641 (AOC04_21840), as in step 6 of module M00004.
(12) D-Ribose 5-phosphate <=> D-Ribulose 5-phosphate. Reaction R01056 (AOC04_21330), as in step 5 of module M00004.
(13) From the product of step 11: D-Xylulose 5-phosphate <=> D-Ribulose 5-phosphate. Reaction R01529 (AOC04_22445), as in step 4 of module M00004.
(14) D-Ribulose 5-phosphate => D-Ribulose 1,5-bisphosphate. Reaction R01523. No gene is listed for this step.

[Glyoxylate cycle (module M00012, partly present)]
(1) Acetyl-CoA + Oxaloacetate <=> Citrate. Reaction R00351 (gltA, AOC04_02845), as in step 1 of module M00009.
(2) Citrate => cis-Aconitate. Reaction R01325 (AOC04_13810, AOC04_05120), as in step 2 of module M00009.
(3) cis-Aconitate => Isocitrate. Reaction R01900 (AOC04_13810, AOC04_05120), as in step 2 of module M00009.
(4) Isocitrate => Glyoxylate. Isocitrate <=> Succinate + Glyoxylate (R00479, EC 4.1.3.1). Catalysed by isocitrate/methylisocitrate lyase: AOC04_04625.
(5) Acetyl-CoA + Glyoxylate <=> (S)-Malate. (S)-Malate + CoA <=> Acetyl-CoA + H2O + Glyoxylate (R00472, EC 2.3.3.9). Catalysed by malate synthase: AOC04_22160.
(6) (S)-Malate <=> Oxaloacetate. Reaction R00342. No gene is listed for this step.

[C4-dicarboxylic acid cycle, phosphoenolpyruvate carboxykinase type (module M00170, partly present)]
(1) Phosphoenolpyruvate => Oxaloacetate. Orthophosphate + Oxaloacetate <=> H2O + Phosphoenolpyruvate + CO2 (R00345, EC 4.1.1.31). Catalysed by phosphoenolpyruvate carboxylase: AOC04_15285.
(2) Oxaloacetate <=> L-Aspartate. Reaction R00355. No gene is listed for this step.
(3) L-Aspartate <=> Oxaloacetate. Reaction R00355. No gene is listed for this step.
(4) Oxaloacetate => Phosphoenolpyruvate. ATP + Oxaloacetate <=> ADP + Phosphoenolpyruvate + CO2 (R00341, EC 4.1.1.49). Catalysed by phosphoenolpyruvate carboxykinase (ATP): AOC04_18885.

[Further reactions]
  Acetyl-CoA => Malonyl-CoA. ATP + Acetyl-CoA + HCO3- <=> ADP + Orthophosphate + Malonyl-CoA (R00742, EC 6.4.1.2). Catalysed by acetyl-CoA carboxylase, biotin carboxylase subunit: AOC04_17670; acetyl-CoA carboxylase carboxyl transferase subunit alpha: AOC04_15075; acetyl-CoA carboxylase carboxyl transferase subunit beta: AOC04_10040; acetyl-CoA carboxylase biotin carboxyl carrier protein: AOC04_17665.
  3-Hydroxypropionyl-CoA => Propenoyl-CoA. 3-Hydroxypropionyl-CoA <=> Propenoyl-CoA + H2O (R03045, EC 4.2.1.17). Catalysed by 3-hydroxyacyl-CoA dehydrogenase / enoyl-CoA hydratase / 3-hydroxybutyryl-CoA epimerase / enoyl-CoA isomerase: fadB (AOC04_03745).
  Crotonoyl-CoA <=> (S)-3-Hydroxybutanoyl-CoA. (S)-3-Hydroxybutanoyl-CoA <=> Crotonoyl-CoA + H2O (R03026, EC 4.2.1.17). Catalysed by 3-hydroxyacyl-CoA dehydrogenase / enoyl-CoA hydratase / 3-hydroxybutyryl-CoA epimerase / enoyl-CoA isomerase: fadB.
  (S)-3-Hydroxybutanoyl-CoA <=> Acetoacetyl-CoA. (S)-3-Hydroxybutanoyl-CoA + NAD+ <=> Acetoacetyl-CoA + NADH + H+ (R01975, EC 1.1.1.35). Catalysed by 3-hydroxyacyl-CoA dehydrogenase / enoyl-CoA hydratase / 3-hydroxybutyryl-CoA epimerase / enoyl-CoA isomerase: fadB.
  Acetoacetyl-CoA <=> Acetyl-CoA. 2 Acetyl-CoA <=> CoA + Acetoacetyl-CoA (R00238, EC 2.3.1.16, 2.3.1.9). Catalysed by acetyl-CoA C-acetyltransferase: AOC04_06375, AOC04_06395, AOC04_06510, AOC04_10100, AOC04_16730, AOC04_17480.
  (R)-3-Hydroxybutanoyl-CoA <=> Crotonoyl-CoA. (R)-3-Hydroxybutanoyl-CoA <=> Crotonoyl-CoA + H2O (R03027, EC 4.2.1.55). Catalysed by 3-hydroxybutyryl-CoA dehydratase: AOC04_14660.
  Pyruvate => Oxaloacetate. ATP + Pyruvate + HCO3- <=> ADP + Orthophosphate + Oxaloacetate (R00344, EC 6.4.1.1). Catalysed by pyruvate carboxylase subunit A: AOC04_19995; pyruvate carboxylase subunit B: AOC04_19990.
  alpha-D-Glucose => alpha-D-Glucose 6-phosphate. ATP + alpha-D-Glucose <=> ADP + alpha-D-Glucose 6-phosphate (R01786, EC 2.7.1.2). Catalysed by glucokinase: AOC04_14740.
  Hydrogen peroxide => Oxygen. 2 Hydrogen peroxide <=> Oxygen + 2 H2O (R00009, EC 1.11.1.6). Catalysed by catalase: AOC04_00280, AOC04_07105, katE (AOC04_20890), AOC04_22795.
  Glycine => L-Serine. 5,10-Methylenetetrahydrofolate + Glycine + H2O <=> Tetrahydrofolate + L-Serine (R00945, EC 2.1.2.1). Catalysed by glycine hydroxymethyltransferase: glyA (AOC04_00310), glyA (AOC04_22060).
  Hydroxypyruvate => D-Glycerate. D-Glycerate + NAD+ <=> Hydroxypyruvate + NADH + H+ (R01388, EC 1.1.1.29). Catalysed by glycerate dehydrogenase: AOC04_00820.
  Acetyl phosphate <=> Acetyl-CoA. Acetyl-CoA + Orthophosphate <=> CoA + Acetyl phosphate (R00230, EC 2.3.1.8). Catalysed by phosphate acetyltransferase: AOC04_16010.
  Acetate => Acetyl-CoA. ATP + Acetate + CoA <=> AMP + Diphosphate + Acetyl-CoA (R00235, EC 6.2.1.1). Catalysed by acetyl-CoA synthetase: AOC04_06500, AOC04_14515.
  10-Formyltetrahydrofolate => 5,10-Methenyltetrahydrofolate. 5,10-Methenyltetrahydrofolate + H2O <=> 10-Formyltetrahydrofolate + H+ (R01655, EC 3.5.4.9). Catalysed by methylenetetrahydrofolate dehydrogenase (NADP+) / methenyltetrahydrofolate cyclohydrolase: AOC04_13750.
  5,10-Methenyltetrahydrofolate => 5,10-Methylenetetrahydrofolate. 5,10-Methylenetetrahydrofolate + NADP+ <=> 5,10-Methenyltetrahydrofolate + NADPH (R01220, EC 1.5.1.5). Catalysed by methylenetetrahydrofolate dehydrogenase (NADP+) / methenyltetrahydrofolate cyclohydrolase: AOC04_13750.
  5,10-Methylenetetrahydrofolate => 5-Methyltetrahydrofolate. 5-Methyltetrahydrofolate + NAD+ <=> 5,10-Methylenetetrahydrofolate + NADH + H+ (R07168, EC 1.5.1.54). Catalysed by methylenetetrahydrofolate reductase (NADH): AOC04_21720.
  Propanoyl-CoA => Propenoyl-CoA. Electron-transferring flavoprotein + Propanoyl-CoA <=> Reduced electron-transferring flavoprotein + Propenoyl-CoA (R04432, EC 1.3.8.1). Catalysed by butyryl-CoA dehydrogenase: AOC04_06515.
  3-Oxopropanoate => Acetyl-CoA. 3-Oxopropanoate + CoA + NAD+ <=> Acetyl-CoA + CO2 + NADH + H+ (R00705, EC 1.2.1.18, 1.2.1.27). Catalysed by malonate-semialdehyde dehydrogenase (acetylating) / methylmalonate-semialdehyde dehydrogenase: AOC04_05930, AOC04_17285, AOC04_17375.
  3-Oxopropanoate => Acetyl-CoA. 3-Oxopropanoate + CoA + NADP+ <=> Acetyl-CoA + CO2 + NADPH + H+ (R00706, EC 1.2.1.18). Catalysed by malonate-semialdehyde dehydrogenase (acetylating) / methylmalonate-semialdehyde dehydrogenase: AOC04_05930, AOC04_17285, AOC04_17375.
  2-Dehydro-3-deoxy-D-gluconate => 2-Dehydro-3-deoxy-6-phospho-D-gluconate. ATP + 2-Dehydro-3-deoxy-D-gluconate <=> ADP + 2-Dehydro-3-deoxy-6-phospho-D-gluconate (R01541, EC 2.7.1.45). Catalysed by 2-dehydro-3-deoxygluconokinase: AOC04_01175.
  (S)-Malate <=> Pyruvate + CO2. (S)-Malate + NADP+ <=> Pyruvate + CO2 + NADPH + H+ (R00216, EC 1.1.1.40). Catalysed by malate dehydrogenase (oxaloacetate-decarboxylating)(NADP+): AOC04_18685.
  D-Ribose 5-phosphate <=> 5-Phospho-alpha-D-ribose 1-diphosphate. ATP + D-Ribose 5-phosphate <=> AMP + 5-Phospho-alpha-D-ribose 1-diphosphate (R01049, EC 2.7.6.1). Catalysed by ribose-phosphate pyrophosphokinase: AOC04_16380.
  Pyruvate => Acetyl-CoA. Pyruvate + CoA + NAD+ <=> Acetyl-CoA + CO2 + NADH + H+ (R00209, EC 1.2.1.104). Catalysed by pyruvate dehydrogenase E1 component: aceE (AOC04_18375); dihydrolipoyl dehydrogenase: AOC04_04470, AOC04_11820, AOC04_22970; pyruvate dehydrogenase E2 component (dihydrolipoyllysine-residue acetyltransferase): AOC04_18380, AOC04_22965.
  Butanoyl-CoA => Crotonoyl-CoA. Butanoyl-CoA + FAD <=> FADH2 + Crotonoyl-CoA (R01175, EC 1.3.8.1). Catalysed by butyryl-CoA dehydrogenase: AOC04_06515.
  (S)-3-Hydroxybutanoyl-CoA <=> Acetoacetyl-CoA. (S)-3-Hydroxybutanoyl-CoA + NADP+ <=> Acetoacetyl-CoA + NADPH + H+ (R01976, EC 1.1.1.157). Catalysed by 3-hydroxybutyryl-CoA dehydrogenase: AOC04_04915.
  2-Oxoglutarate => Succinyl-CoA. 2-Oxoglutarate + CoA + NAD+ <=> Succinyl-CoA + CO2 + NADH + H+ (R08549, EC 1.2.1.105). Catalysed by 2-oxoglutarate dehydrogenase E1 component: AOC04_04460; dihydrolipoyl dehydrogenase: AOC04_04470, AOC04_11820, AOC04_22970; 2-oxoglutarate dehydrogenase E2 component (dihydrolipoamide succinyltransferase): AOC04_04465.
  alpha-D-Glucose 6-phosphate <=> beta-D-Fructose 6-phosphate (R02740, EC 5.3.1.9). Catalysed by glucose-6-phosphate isomerase: AOC04_16720; glucose-6-phosphate isomerase, archaeal: AOC04_06195.
  L-Serine => Ammonia + Pyruvate. L-Serine <=> Pyruvate + Ammonia (R00220, EC 4.3.1.17, 4.3.1.19). Catalysed by L-serine dehydratase: AOC04_14830, AOC04_21955; threonine dehydratase: AOC04_10310, AOC04_21335.
  Ammonia => Carbamoyl phosphate. ATP + Ammonia + HCO3- <=> ADP + Carbamoyl phosphate + H2O (R00150, EC 2.7.2.2). Catalysed by carbamate kinase: AOC04_14805.
  D-Gluconic acid => 6-Phospho-D-gluconate. ATP + D-Gluconic acid <=> ADP + 6-Phospho-D-gluconate (R01737, EC 2.7.1.12). Catalysed by gluconokinase: AOC04_14600.
  Formaldehyde => Formate. S-Formylglutathione + H2O <=> Formate + Glutathione (R00527, EC 3.1.2.12). Catalysed by S-formylglutathione hydrolase: AOC04_15030.
  Formaldehyde => Formate. Formaldehyde + NAD+ + H2O <=> Formate + NADH + H+ (R00604, EC 1.2.1.46). Catalysed by glutathione-independent formaldehyde dehydrogenase: AOC04_12000, AOC04_22090.
  Formaldehyde => Formate. S-(Hydroxymethyl)glutathione + NAD+ <=> S-Formylglutathione + NADH + H+ (R06983, EC 1.1.1.284). Catalysed by S-(hydroxymethyl)glutathione dehydrogenase / alcohol dehydrogenase: AOC04_15035.
  Links beta-D-Glucose and D-Glucono-1,5-lactone. beta-D-Glucose + NAD+ <=> D-Glucono-1,5-lactone + NADH + H+ (R01520, EC 1.1.1.47). Catalysed by glucose 1-dehydrogenase: AOC04_10120.
  D-Glucono-1,5-lactone => D-Gluconic acid. D-Glucono-1,5-lactone + H2O <=> D-Gluconic acid (R01519, EC 3.1.1.17). Catalysed by gluconolactonase: AOC04_06955.
  Links beta-D-Glucose and D-Glucono-1,5-lactone. beta-D-Glucose + NADP+ <=> D-Glucono-1,5-lactone + NADPH + H+ (R01521, EC 1.1.1.47). Catalysed by glucose 1-dehydrogenase: AOC04_10120.

[Modules complete in this genome]
  Serine biosynthesis, glycerate-3P => serine (M00020)
  Cysteine biosynthesis, serine => cysteine (M00021)
  Citrate cycle, first carbon oxidation, oxaloacetate => 2-oxoglutarate (M00010)
  Citrate cycle, second carbon oxidation, 2-oxoglutarate => oxaloacetate (M00011)
  Glycolysis, core module involving three-carbon compounds (M00002)
  Pentose phosphate pathway (Pentose phosphate cycle) (M00004)
  PRPP biosynthesis, ribose-5P => PRPP (M00005)
  Pentose phosphate pathway, oxidative phase, glucose-6P => ribulose-5P (M00006)
  Pentose phosphate pathway, non-oxidative phase, fructose-6P => ribose-5P (M00007)
  Entner-Doudoroff pathway, glucose-6P => glyceraldehyde-3P + pyruvate (M00008)
  Citrate cycle (TCA cycle, Krebs cycle) (M00009)
  Glycine cleavage system (M00621)
  Pyruvate oxidation, pyruvate => acetyl-CoA (M00307)
  Methylcitrate cycle (M00982)
